Reactions with no subsystem in Shewanella amazonensis (strain ATCC BAA-1098 / SB2B) (part 2 of 6)
Subsystem of Path2Models BMID000000140366, a genome-scale metabolic model of Shewanella amazonensis (strain ATCC BAA-1098 / SB2B). It holds 828 reactions and 546 genes.

reaction | equation | compartment | EC | gene rule | PMID
MNXR63809_i | holo-[acyl-carrier protein] + malonyl-CoA <-> CoA + a malonate decarboxylase (malonyl form) | intracellular | 2.3.1.- | MetaCyc_GH0T_2909_MONOMER | -
MNXR23978_i | H(+) + a malonate decarboxylase (malonyl form) <-> CO(2) + a malonate decarboxylase (acetyl form) | intracellular | 4.1.1.87 | - | -
MNXR23977_i | malonate(2-) + a malonate decarboxylase (acetyl form) <-> acetate + a malonate decarboxylase (malonyl form) | intracellular | 2.3.1.187 | - | -
O3-acetyl-L-serine:thiosulfate 2-amino-2-carboxyethyltransferase (reducing, L-cysteine-forming) | H(+) + thioredoxin + trioxidosulfanidosulfate(1-) + O-acetyl-L-serine zwitterion <-> thioredoxin disulfide + acetate + L-cysteine zwitterion + HSO(3)(-) | intracellular | 2.5.1.47, 2.5.1.49, 4.2.99.8 | Sama_1508 or Sama_1824 | -
citrate oxaloacetate-lyase (forming acetate from the pro-S carboxymethyl group of citrate) | citrate <-> acetate + oxaloacetate | intracellular | 4.1.3.6 | Sama_1422 | -
phenyl acetate acetylhydrolase | H2O + phenyl acetate <-> H(+) + acetate + phenol | intracellular | 3.1.1.2 | MetaCyc_GH0T_1533_MONOMER | -
MNXR32316_i | H(+) + S-adenosyl-L-homocysteine + acetate + precorrin-6A <-> precorrin-5(8-) + S-adenosyl-L-methionine + H2O | intracellular | 2.1.1.152 | - | -
R02961 | H(+) + DNA-6-Methyl-Amino-Purines + S-adenosyl-L-homocysteine <-> DNA-Adenines + S-adenosyl-L-methionine | intracellular | 2.1.1.72 | MetaCyc_GH0T_302_MONOMER or MetaCyc_GH0T_2245_MONOMER or MetaCyc_GH0T_3490_MONOMER | -
MNXR56999_i | H(+) + a 2'-O-methylguanosine18 in tRNA + S-adenosyl-L-homocysteine <-> S-adenosyl-L-methionine + a guanosine18 in tRNA | intracellular | 2.1.1.34 | MetaCyc_GH0T_283_MONOMER | -
MNXR64212_i | H(+) + S-adenosyl-L-homocysteine + a tRNA containing 5-methyluridine54 <-> S-adenosyl-L-methionine + a tRNA uridine54 | intracellular | 2.1.1.35 | MetaCyc_GH0T_196_MONOMER | -
S-adenosyl-L-methionine:tRNA 5-methylaminomethyl-2-thiouridine methyltransferase | H(+) + S-adenosyl-L-homocysteine + tRNA containing 5-methylaminomethyl-2-thiouridylate <-> S-adenosyl-L-methionine + a tRNA containing 5-aminomethyl-2-thiouridine | intracellular | 2.1.1.61 | MetaCyc_GH0T_2139_MONOMER | -
MNXR24120_i | 2 H(+) + an epoxyqueuosine34 in tRNA + adenine + L-methionine zwitterion <-> a 7-aminomethyl-7-deazaguanosine34 in tRNA + S-adenosyl-L-methionine | intracellular | 2.4.99.17 | MetaCyc_GH0T_2279_MONOMER | -
MNXR63854_i | 7-ammoniomethyl-7-deazaguanine + a guanine34 in tRNA <-> a 7-aminomethyl-7-deazaguanosine34 in tRNA + guanine | intracellular | 2.4.2.29 | MetaCyc_GH0T_2278_MONOMER | -
MNXR62085_i | H(+) + queuine + a guanine34 in tRNA <-> guanine + queuosine at position 34 of a tRNA | intracellular | 2.4.2.29 | MetaCyc_GH0T_2278_MONOMER | -
MNXR49556_i | an epoxyqueuosine34 in tRNA <-> queuosine at position 34 of a tRNA | intracellular | - | MetaCyc_GH0T_2740_MONOMER | -
MNXR24172_i | H2O + guanosine <-> aldehydo-D-ribose + guanine | intracellular | 3.2.2.1 | - | -
MNXR22786_i | H(+) + ribose-1-arsenate + dihydrolipoate <-> lipoate + aldehydo-D-ribose + arsenite(1-) | intracellular | - | MetaCyc_GH0T_1991_MONOMER | -
MNXR20082_i | H2O + adenosine <-> adenine + aldehydo-D-ribose | intracellular | 3.2.2.7 | - | -
MNXR24255_i | beta-D-ribose <-> aldehydo-D-ribose | intracellular | - | - | -
MNXR6175_i | H2O + uridine <-> uracil + aldehydo-D-ribose | intracellular | 3.2.2.3 | - | -
MNXR5507_i | H2O + cytidine <-> aldehydo-D-ribose + cytosine | intracellular | 3.2.2.- | - | -
MNXR24137_i | uracil + an AP(apurinic or apyrimidinic) site created by glycosylic bond cleavage <-> a DNA with uracil | intracellular | 3.2.2.27 | MetaCyc_GH0T_1276_MONOMER or MetaCyc_GH0T_2946_MONOMER | -
MNXR21667_i | 5'-chloro-5'-deoxyadenosine + phosphate <-> 5-chloro-5-deoxyribose 1-phosphate + adenine | intracellular | 2.4.2.1 | MetaCyc_GH0T_1012_MONOMER | -
MNXR21687_i | 5'-deoxy-5'-fluoroadenosine + phosphate <-> 5-fluoro-5-deoxy-D-ribose-1-phosphate + adenine | intracellular | 2.4.2.1 | MetaCyc_GH0T_1012_MONOMER | -
MNXR21688_i | 5-fluoro-5-deoxy-D-ribose-1-phosphate <-> 5-fluoro-5-deoxy-d-ribulose-1-phosphate | intracellular | 5.3.1.- | - | -
MNXR21689_i | fluoroacetaldehyde + glycerone phosphate <-> 5-fluoro-5-deoxy-d-ribulose-1-phosphate | intracellular | - | - | -
MNXR24028_i | H2O + arsenite(1-) + an oxidized glutaredoxin <-> a reduced glutaredoxin + arsenate(2-) | intracellular | 1.20.4.1 | MetaCyc_GH0T_1991_MONOMER | -
MNXR20655_i | 2 glutathione + an oxidized glutaredoxin <-> glutathione disulfide(2-) + a reduced glutaredoxin | intracellular | 1.8.4.- | - | -
MNXR62674_i | 3 H(+) + selenous acid + AMP + glutathione disulfide(2-) <-> 2 H(+) + adenosine 5'-phosphoselenate + 2 glutathione | intracellular | 1.8.4.9 | - | -
MNXR62701_i | H(+) + NADPH + selenodiglutathione(2-) <-> H(+) + NADP(+) + glutathione + glutathioselenol(1-) | intracellular | - | - | -
MNXR62703_i | H(+) + NADPH + glutathioselenol(1-) <-> NADP(+) + glutathione + hydrogen selenide | intracellular | - | - | -
MNXR63158_i | glutathione + 4-hydroxynon-2-enal <-> 4-hydroxy-2-nonenal-glutathione conjugate | intracellular | 2.5.1.18 | MetaCyc_GH0T_694_MONOMER or MetaCyc_GH0T_712_MONOMER or MetaCyc_GH0T_1131_MONOMER or MetaCyc_GH0T_1132_MONOMER or MetaCyc_GH0T_3674_MONOMER | -
MNXR20437_i | glutathione + RX <-> HX + a glutathione-toxin conjugate | intracellular | 2.5.1.18 | MetaCyc_GH0T_694_MONOMER or MetaCyc_GH0T_712_MONOMER or MetaCyc_GH0T_1131_MONOMER or MetaCyc_GH0T_1132_MONOMER or MetaCyc_GH0T_3674_MONOMER | -
MNXR61974_i | H(+) + 2,4-dinitrophenyl-S-glutathione + Cl(-) <-> 1-chloro-2,4-dinitrobenzene + glutathione | intracellular | 2.5.1.18 | MetaCyc_GH0T_694_MONOMER or MetaCyc_GH0T_712_MONOMER or MetaCyc_GH0T_1131_MONOMER or MetaCyc_GH0T_1132_MONOMER or MetaCyc_GH0T_3674_MONOMER | -
MNXR24790_i | elemental sulfur + glutathione <-> S-sulfanylglutathionate(1-) | intracellular | - | - | -
MNXR23095_i | glutathione + intracellular S0 <-> S-sulfanylglutathionate(1-) | intracellular | - | - | -
MNXR37333_i | 2 H(+) + 2 S-sulfanylglutathionate(1-) <-> bisorganyltrisulfane + hydrogen sulfide | intracellular | - | - | -
MNXR37478_i | a DsrC protein with an intramolecular disulfide bond + hydrogen sulfide <-> [DsrC] persulfide | intracellular | - | - | -
MNXR21811_i | 3 H2O + [DsrC] persulfide <-> HSO(3)(-) + a DsrC protein with an intramolecular disulfide bond | intracellular | 1.8.99.1 | MetaCyc_GH0T_2954_MONOMER | -
MNXR21792_i | a DsrC protein with an intramolecular disulfide bond <-> a DsrC sulfur carrier protein | intracellular | - | - | -
MNXR21790_i | 3 H2O + [DsrC] persulfide <-> HSO(3)(-) + a DsrC sulfur carrier protein | intracellular | 1.8.99.1 | MetaCyc_GH0T_2954_MONOMER | -
MNXR21810_i | a DsrEFH complex + [DsrC] persulfide <-> [DsrEFH complex] persulfide + a DsrC sulfur carrier protein | intracellular | - | - | -
MNXR37480_i | a DsrEFH complex + a perthiol <-> [DsrEFH complex] persulfide + holo-[acyl-carrier protein] | intracellular | - | - | -
MNXR37201_i | holo-[acyl-carrier protein] + Kdo2-lipid A(6-) <-> (KDO)2-(lauroyl)-lipid IVA + a myristoyl-[acp] | intracellular | 2.3.1.- | MetaCyc_GH0T_2027_MONOMER | -
MNXR37202_i | (KDO)2-(palmitoleoyl-myristoyl)-lipid A + holo-[acyl-carrier protein] <-> a myristoyl-[acp] + (KDO)2-(palmitoleoyl)-lipid IVA | intracellular | 2.3.1.- | MetaCyc_GH0T_2027_MONOMER | -
MNXR23953_i | H(+) + NADH(2-) + a trans tetradec-2-enoyl-[acp] <-> a myristoyl-[acp] + NAD(+) | intracellular | 1.3.1.9 | - | -
MNXR23880_i | H(+) + NADPH + a trans tetradec-2-enoyl-[acp] <-> NADP(+) + a myristoyl-[acp] | intracellular | 1.3.1.39 | MetaCyc_GH0T_1981_MONOMER | -
MNXR63797_i | H(+) + a myristoyl-[acp] + malonyl-CoA <-> CoA + CO(2) + a 3-oxo-palmitoyl-[acp] | intracellular | 2.3.1.41 | MetaCyc_GH0T_1226_MONOMER or MetaCyc_GH0T_1558_MONOMER or MetaCyc_GH0T_1575_MONOMER or MetaCyc_GH0T_1981_MONOMER or MetaCyc_GH0T_2059_MONOMER or MetaCyc_GH0T_3516_MONOMER or MetaCyc_GH0T_3519_MONOMER | -
MNXR23882_i | H(+) + NADPH + a 3-oxo-palmitoyl-[acp] <-> an (R)-3-hydroxypalmitoyl-[acp] + NADP(+) | intracellular | 1.1.1.100 | MetaCyc_GH0T_2057_MONOMER | -
MNXR20008_i | H2O + a trans hexadecenoyl-[acp] <-> an (R)-3-hydroxypalmitoyl-[acp] | intracellular | 4.2.1.59 | - | -
MNXR64011_i | H(+) + a cis,cis-delta13,31-3-oxo-C50:2-[acp] + NADPH <-> a cis,cis-delta13,31-3-hydroxy C50:2-[acp] + NADP(+) | intracellular | 1.1.1.100 | MetaCyc_GH0T_2057_MONOMER or MetaCyc_GH0T_1429_MONOMER or MetaCyc_GH0T_3518_MONOMER | -
MNXR24442_i | NADPH + a 3-oxo-behenoyl-[acp] <-> NADP(+) + a (R)-3-hydroxybehenoyl-[acp] | intracellular | 1.1.1.100 | MetaCyc_GH0T_2057_MONOMER or MetaCyc_GH0T_1429_MONOMER or MetaCyc_GH0T_3518_MONOMER | -
MNXR24505_i | H2O + a trans-docos-2-enoyl-[acp] <-> a (R)-3-hydroxybehenoyl-[acp] | intracellular | 4.2.1.- | - | -
MNXR23868_i | H(+) + NADPH + a 3-oxo-octanoyl-[acp] <-> a (R)-3-hydroxyoctanoyl-[acp] + NADP(+) | intracellular | 1.1.1.100 | MetaCyc_GH0T_2057_MONOMER | -
MNXR20007_i | H2O + a trans oct-2-enoyl-[acp] <-> a (R)-3-hydroxyoctanoyl-[acp] | intracellular | 4.2.1.59 | - | -
MNXR64037_i | H(+) + a cis,cis-delta9,21-3-oxo-C40:2-[acp] + NADPH <-> a cis,cis-delta9,21-3-hydroxyC40:2-[acp] + NADP(+) | intracellular | 1.1.1.100 | MetaCyc_GH0T_2057_MONOMER or MetaCyc_GH0T_1429_MONOMER or MetaCyc_GH0T_3518_MONOMER | -
MNXR23871_i | H(+) + NADPH + a 3-oxo-decanoyl-[acp] <-> NADP(+) + an (R)-3-hydroxydecanoyl-[acp] | intracellular | 1.1.1.100 | MetaCyc_GH0T_2057_MONOMER | -
MNXR20342_i | H2O + a trans-Δ2-decenoyl-[acp] <-> an (R)-3-hydroxydecanoyl-[acp] | intracellular | 4.2.1.59 | - | -
MNXR64025_i | H(+) + a cis,cis-delta17,35-3-oxo-C54:2-[acp] + NADPH <-> a cis,cis-delta17,35-3-hydroxyC54:2-[acp] + NADP(+) | intracellular | 1.1.1.100 | MetaCyc_GH0T_2057_MONOMER or MetaCyc_GH0T_1429_MONOMER or MetaCyc_GH0T_3518_MONOMER | -
MNXR64058_i | H(+) + a cis,cis-delta5,17-3-oxo-C36:2-[acp] + NADPH <-> a cis,cis-delta5,17-3-hydroxyC36:2[acp] + NADP(+) | intracellular | 1.1.1.100 | MetaCyc_GH0T_2057_MONOMER or MetaCyc_GH0T_1429_MONOMER or MetaCyc_GH0T_3518_MONOMER | -
MNXR23874_i | H(+) + NADPH + a 3-oxo-dodecanoyl-[acp] <-> a (R)-3-hydroxydodecanoyl-[acp] + NADP(+) | intracellular | 1.1.1.100 | MetaCyc_GH0T_2057_MONOMER | -
MNXR23875_i | H2O + a trans dodec-2-enoyl-[acp] <-> a (R)-3-hydroxydodecanoyl-[acp] | intracellular | 4.2.1.59 | MetaCyc_GH0T_1981_MONOMER | -
MNXR64075_i | H(+) + a cis,cis-delta11,23-3-oxo-C42:2-[acp] + NADPH <-> a cis,cis-delta11,23-3-hydroxyC42:2-[acp] + NADP(+) | intracellular | 1.1.1.100 | MetaCyc_GH0T_2057_MONOMER or MetaCyc_GH0T_1429_MONOMER or MetaCyc_GH0T_3518_MONOMER | -
MNXR23861_i | H(+) + NADPH + an acetoacetyl-[acp] <-> NADP(+) + a (R)-3-hydroxybutanoyl-[acp] | intracellular | 1.1.1.100 | MetaCyc_GH0T_2057_MONOMER or MetaCyc_GH0T_1429_MONOMER or MetaCyc_GH0T_1981_MONOMER or MetaCyc_GH0T_3518_MONOMER | -
MNXR20006_i | H2O + a crotonyl-[acp] <-> a (R)-3-hydroxybutanoyl-[acp] | intracellular | 4.2.1.59 | MetaCyc_GH0T_1981_MONOMER | -
MNXR37828_i | 3 H(+) + NADP(+) + divinyl protochlorophyllide a <-> NADPH + 131-oxo-magnesium-protoporphyrin IX 13-monomethyl ester | intracellular | 1.14.13.- | - | -
MNXR37827_i | 3 H(+) + NADP(+) + 131-oxo-magnesium-protoporphyrin IX 13-monomethyl ester <-> NADPH + 131-hydroxy-magnesium-protoporphyrin IX 13-monomethyl ester | intracellular | 1.14.13.- | - | -
MNXR52397_i | H2O + NADPH + magnesium-protoporphyrin IX 13-monomethyl ester <-> 3 H(+) + NADP(+) + 131-hydroxy-magnesium-protoporphyrin IX 13-monomethyl ester | intracellular | 1.14.13.- | - | -
MNXR62733_i | H(+) + NADPH + 3-oxo-eicosatrienoyl-CoA <-> NADP(+) + 3-hydroxy-eicosatrienoyl-CoA | intracellular | 1.1.1.100 | MetaCyc_GH0T_2057_MONOMER or MetaCyc_GH0T_1429_MONOMER or MetaCyc_GH0T_3518_MONOMER | -
MNXR64086_i | H(+) + a cis-delta17-3-oxo-C36:1-[acp] + NADPH <-> a cis-delta17-3-hydroxyC36:1-[acp] + NADP(+) | intracellular | 1.1.1.100 | MetaCyc_GH0T_2057_MONOMER | -
MNXR23864_i | H(+) + NADPH + a 3-oxo-hexanoyl-[acp] <-> an (R)-3-hydroxyhexanoyl-[acp] + NADP(+) | intracellular | 1.1.1.100 | MetaCyc_GH0T_2057_MONOMER | -
MNXR23865_i | H2O + a trans hex-2-enoyl-[acp] <-> an (R)-3-hydroxyhexanoyl-[acp] | intracellular | 4.2.1.59 | MetaCyc_GH0T_1981_MONOMER | -
MNXR20969_i | H(+) + a 3-oxo-cis-Δ9-hexadecenoyl-[acp] + NADPH <-> a 3R-hydroxy cis Δ9-hexadecenoyl-[acp] + NADP(+) | intracellular | 1.1.1.100 | MetaCyc_GH0T_2057_MONOMER | -
MNXR20970_i | a 3R-hydroxy cis Δ9-hexadecenoyl-[acp] <-> a trans-Δ3-cis-Δ9-hexadecenoyl-[acp] + H2O | intracellular | 4.2.1.59 | - | -
MNXR20971_i | H(+) + a trans-Δ3-cis-Δ9-hexadecenoyl-[acp] + NADPH <-> NADP(+) + a palmitoleoyl-[acp] | intracellular | 1.3.1.10 | - | -
MNXR37224_i | (KDO)2-(palmitoleoyl)-lipid IVA + holo-[acyl-carrier protein] <-> a palmitoleoyl-[acp] + (KDO)2-lipid IVA | intracellular | 2.3.1.- | - | -
MNXR36778_i | a 3-oxo-cis-vaccenoyl-[acp] + CO(2) + holo-[acyl-carrier protein] <-> a palmitoleoyl-[acp] + a malonyl-[acp] | intracellular | 2.3.1.179 | - | -
MNXR37888_i | H2O + a palmitoleoyl-[acp] <-> H(+) + holo-[acyl-carrier protein] + palmitoleate | intracellular | 3.1.2.14 | - | -
acyl-ACP:sn-glycerol-3-phosphate 1-O-acyltransferase | sn-glycerol 3-phosphate(2-) + acyl-[acyl-carrier protein] <-> 1-acyl-sn-glycerol 3-phosphate + holo-[acyl-carrier protein] | intracellular | 2.3.1.15 | MetaCyc_GH0T_859_MONOMER or MetaCyc_GH0T_2060_MONOMER or MetaCyc_GH0T_3606_MONOMER | -
MNXR63931_i | a 1,2-diacylglycerol-3-phosphate + holo-[acyl-carrier protein] <-> 1-acyl-sn-glycerol 3-phosphate + a 2,3,4-saturated fatty acyl-[acp] | intracellular | 2.3.1.51 | MetaCyc_GH0T_3259_MONOMER | -
acyl-ACP:1-acyl-sn-glycerol-3-phosphate 2-O-acyltransferase | a 1,2-diacylglycerol-3-phosphate + holo-[acyl-carrier protein] <-> 1-acyl-sn-glycerol 3-phosphate + acyl-[acyl-carrier protein] | intracellular | 2.3.1.51 | MetaCyc_GH0T_3259_MONOMER | -
RXN-13835 | acyl-[acyl-carrier protein] + a reduced flavodoxin + dioxygen <-> a 7-hydroxy-long-chain acyl-[acp]: + an oxidized flavodoxin + H2O | intracellular | - | - | -
RXN-13991 | a 7,8-dihydroxy-long-chain acyl-[acp]: + dioxygen + a reduced flavodoxin <-> 7-oxoheptanoyl-[acyl-carrier-protein]: + an n-alkanal + 2 H2O + an oxidized flavodoxin | intracellular | - | - | -
RXN-13834 | acyl-[acyl-carrier protein] + 2 a reduced flavodoxin + 3 dioxygen <-> a pimelyl-[acp] + an n-alkanal + 2 an oxidized flavodoxin + 3 H2O + H(+) | intracellular | - | - | -
MNXR21513_i | H(+) + a pimelyl-[acp] + methanol <-> a pimelyl-[acp] methyl ester + H2O | intracellular | 3.1.1.85 | MetaCyc_GH0T_3631_MONOMER | -
MNXR21512_i | H(+) + an enoylpimelyl-[acp] methyl ester + NADPH <-> a pimelyl-[acp] methyl ester + NADP(+) | intracellular | 1.3.1.10 | - | -
MNXR62742_i | H(+) + NADPH + a 3-oxo-docosapentaenoyl [acp] <-> NADP(+) + 3R-hydroxy-docosapentaenoyl [acp] | intracellular | 1.1.1.100 | MetaCyc_GH0T_2057_MONOMER | -
MNXR64056_i | H(+) + a cis,cis-delta7,25-3-oxo-C44:2-[acp] + NADPH <-> a cis,cis-delta7,25-3-hydroxyC44:2-[acp] + NADP(+) | intracellular | 1.1.1.100 | MetaCyc_GH0T_2057_MONOMER or MetaCyc_GH0T_1429_MONOMER or MetaCyc_GH0T_3518_MONOMER | -
MNXR64080_i | H(+) + a cis-delta5-3-oxo-C24:1-[acp] + NADPH <-> a cis-delta5-3-hydroxyC24:1-[acp] + NADP(+) | intracellular | 1.1.1.100 | MetaCyc_GH0T_2057_MONOMER | -
MNXR23932_i | H(+) + a 3-oxo-stearoyl-[acp] + NADPH <-> a (R)-3-hydroxystearoyl-[acp] + NADP(+) | intracellular | 1.1.1.100 | MetaCyc_GH0T_2057_MONOMER | -
MNXR23933_i | a trans-octadec-2-enoyl-[acp] + H2O <-> a (R)-3-hydroxystearoyl-[acp] | intracellular | 4.2.1.59 | - | -
MNXR64017_i | H(+) + a cis,cis-delta15,33-3-oxo-C52:2-[acp] + NADPH <-> a cis,cis-delta15,33-3-hydroxy C52:2-[acp] + NADP(+) | intracellular | 1.1.1.100 | MetaCyc_GH0T_2057_MONOMER or MetaCyc_GH0T_1429_MONOMER or MetaCyc_GH0T_3518_MONOMER | -
MNXR64024_i | H(+) + a cis,cis-delta5,23-3-oxo-C42:2-[acp] + NADPH <-> a cis,cis-delta5,23-3-hydroxyC42:2-[acp] + NADP(+) | intracellular | 1.1.1.100 | MetaCyc_GH0T_2057_MONOMER or MetaCyc_GH0T_1429_MONOMER or MetaCyc_GH0T_3518_MONOMER | -
reduced-riboflavin:NADP+ oxidoreductase | 2 H(+) + riboflavin + NADPH <-> H(+) + reduced riboflavin + NADP(+) | intracellular | 1.5.1.30, 1.5.1.41 | MetaCyc_GH0T_454_MONOMER | -
MNXR64091_i | H(+) + a cis,cis-delta19,31-3-oxo-C50:2-[acp] + NADPH <-> a cis,cis-delta19,31-3-hydroxyC50:2-[acp] + NADP(+) | intracellular | 1.1.1.100 | MetaCyc_GH0T_2057_MONOMER or MetaCyc_GH0T_1429_MONOMER or MetaCyc_GH0T_3518_MONOMER | -
MNXR21510_i | H(+) + a 3-oxo-pimelyl-[acp] methyl ester + NADPH <-> a 3R-hydroxypimelyl-[acp] methyl ester + NADP(+) | intracellular | 1.1.1.100 | MetaCyc_GH0T_2057_MONOMER | -
MNXR21511_i | a 3R-hydroxypimelyl-[acp] methyl ester <-> an enoylpimelyl-[acp] methyl ester + H2O | intracellular | 4.2.1.59 | - | -
MNXR64040_i | H(+) + a cis,cis-delta7,19-3-oxo-C38:2-[acp] + NADPH <-> a cis,cis-delta7,19-3-hydroxyC38:2-[acp] + NADP(+) | intracellular | 1.1.1.100 | MetaCyc_GH0T_2057_MONOMER or MetaCyc_GH0T_1429_MONOMER or MetaCyc_GH0T_3518_MONOMER | -
MNXR64074_i | H(+) + a cis,cis-delta21,39-3-oxo-C58:2-[acp] + NADPH <-> a cis,cis-delta21,39-3-hydroxyC58:2-[acp] + NADP(+) | intracellular | 1.1.1.100 | MetaCyc_GH0T_2057_MONOMER or MetaCyc_GH0T_1429_MONOMER or MetaCyc_GH0T_3518_MONOMER | -
N,N-dimethyl-1,4-phenylenediamine, aniline:NADP+ oxidoreductase | 2 H(+) + 4-(dimethylamino)azobenzene + 2 NADPH <-> N,N-dimethyl-1,4-phenylenediamine + 2 NADP(+) + aniline | intracellular | 1.7.1.6 | MetaCyc_GH0T_2902_MONOMER | -
MNXR64085_i | H(+) + a cis,cis-delta11,29-3-oxo-C48:2-[acp] + NADPH <-> a cis,cis-delta11,29-3-hydroxy C48:2-[acp] + NADP(+) | intracellular | 1.1.1.100 | MetaCyc_GH0T_2057_MONOMER or MetaCyc_GH0T_1429_MONOMER or MetaCyc_GH0T_3518_MONOMER | -
MNXR20965_i | H(+) + a 3-oxo-cis-Δ7-tetradecenoyl-[acp] + NADPH <-> a 3R-hydroxy cis Δ7-tetradecenoyl-[acp] + NADP(+) | intracellular | 1.1.1.100 | MetaCyc_GH0T_2057_MONOMER or MetaCyc_GH0T_1429_MONOMER or MetaCyc_GH0T_3518_MONOMER | -
MNXR20966_i | a 3R-hydroxy cis Δ7-tetradecenoyl-[acp] <-> a trans-Δ3-cis-Δ7-tetradecenoyl-[acp] + H2O | intracellular | 4.2.1.59 | - | -
MNXR20967_i | H(+) + a trans-Δ3-cis-Δ7-tetradecenoyl-[acp] + NADPH <-> a cis-Δ7-tetradecenoyl-[acp] + NADP(+) | intracellular | 1.3.1.10 | - | -
MNXR37316_i | a 3-oxo-cis-Δ9-hexadecenoyl-[acp] + CO(2) + holo-[acyl-carrier protein] <-> a cis-Δ7-tetradecenoyl-[acp] + a malonyl-[acp] | intracellular | 2.3.1.41 | - | -
MNXR37931_i | a cis-Δ3-decenoyl-[acp] + a malonyl-[acp] <-> a 3-oxo-cis-Δ5-dodecenoyl-[acp] + CO(2) + holo-[acyl-carrier protein] | intracellular | - | MetaCyc_GH0T_2239_MONOMER | -
MNXR24130_i | H(+) + a 3-oxo-cis-Δ5-dodecenoyl-[acp] + NADPH <-> a 3R-hydroxy cis Δ5-dodecenoyl-[acp] + NADP(+) | intracellular | 1.1.1.100 | MetaCyc_GH0T_2057_MONOMER or MetaCyc_GH0T_1429_MONOMER or MetaCyc_GH0T_3518_MONOMER | -
MNXR24131_i | a trans-Δ3-cis-Δ5-dodecenoyl-[acp] + H2O <-> a 3R-hydroxy cis Δ5-dodecenoyl-[acp] | intracellular | 4.2.1.59 | - | -
MNXR23892_i | H(+) + a 3-oxo-cis-vaccenoyl-[acp] + NADPH <-> a (R)-3-hydroxy-cis-vaccenoyl-[acp] + NADP(+) | intracellular | 1.1.1.100 | MetaCyc_GH0T_2057_MONOMER | -
MNXR23893_i | a (R)-3-hydroxy-cis-vaccenoyl-[acp] <-> a cis-vaccen-2-enoyl-[acp] + H2O | intracellular | 4.2.1.59 | - | -
MNXR23894_i | H(+) + a cis-vaccen-2-enoyl-[acp] + NADPH <-> a cis-vaccenoyl-[acp] + NADP(+) | intracellular | - | - | -
MNXR37890_i | H(+) + cis-vaccenate + holo-[acyl-carrier protein] <-> a cis-vaccenoyl-[acp] + H2O | intracellular | 3.1.2.14 | - | -
MNXR64031_i | H(+) + a cis,cis-delta13,25-3-oxo-C44:2-[acp] + NADPH <-> a cis,cis-delta13,25-3-hydroxyC44:2-[acp] + NADP(+) | intracellular | 1.1.1.100 | MetaCyc_GH0T_2057_MONOMER or MetaCyc_GH0T_1429_MONOMER or MetaCyc_GH0T_3518_MONOMER | -
MNXR64012_i | H(+) + a cis-delta19-3-oxo-C38:1-[acp] + NADPH <-> a cis-delta19-3-hydroxyC38:1-[acp] + NADP(+) | intracellular | 1.1.1.100 | MetaCyc_GH0T_2057_MONOMER | -
MNXR64043_i | H(+) + a cis-delta21-3-oxo-C40:1-[acp] + NADPH <-> a cis-delta21-3-hydroxyC40:1-[acp] + NADP(+) | intracellular | 1.1.1.100 | MetaCyc_GH0T_2057_MONOMER | -
NADPH:quinone oxidoreductase | H(+) + a quinone + NADPH <-> a quinol + NADP(+) | intracellular | 1.6.5.10, 1.6.5.2 | MetaCyc_GH0T_2847_MONOMER | -
MNXR37177_i | a quinone + (S)-malate <-> a quinol + oxaloacetate | intracellular | 1.1.5.4 | - | -
MNXR61478_i | H2O + oxaloacetate + propanoyl-CoA <-> H(+) + CoA + (2S,3S)-2-methylcitrate(3-) | intracellular | 2.3.3.5 | MetaCyc_GH0T_3419_MONOMER | -
MNXR6776_i | oxaloacetate + phosphate <-> bicarbonate + phosphoenolpyruvate | intracellular | 4.1.1.31 | MetaCyc_GH0T_275_MONOMER | -
R07641 | 2 H(+) + carbamoyl phosphate(2-) + 2 ADP + phosphate <-> NH4(+) + 2 ATP + bicarbonate | intracellular | 6.3.4.16, 6.3.5.5 | MetaCyc_GH0T_2602_MONOMER or MetaCyc_GH0T_2603_MONOMER | -
MNXR61460_i | H(+) + NADH(2-) + bicarbonate + propanoyl-CoA <-> CoA + H2O + 2-methyl-3-oxopropanoate + NAD(+) | intracellular | 1.2.1.27 | MetaCyc_GH0T_1424_MONOMER or MetaCyc_GH0T_2765_MONOMER | -
MNXR61938_i | DNA + NAD(+) + (deoxynucleotides)(m) <-> AMP + beta-nicotinamide D-ribonucleotide + (deoxynucleotides)(m) | intracellular | 6.5.1.2 | MetaCyc_GH0T_1564_MONOMER | -
MNXR61937_i | diphosphate(3-) + AMP + deoxyribonucleotide <-> deoxyribonucleotide + ATP + (deoxynucleotides)(m) | intracellular | 6.5.1.1 | MetaCyc_GH0T_2072_MONOMER | -
MNXR22917_i | H(+) + NADH(2-) + a [2-oxoglutarate dehydrogenase E2 protein] N6-lipoyl-L-lysine <-> a [2-oxoglutarate dehydrogenase E2 protein] N6-dihydrolipoyl-L-lysine + NAD(+) | intracellular | 1.8.1.4 | MetaCyc_GH0T_1476_MONOMER | -
MNXR63852_i | H(+) + a [2-oxoglutarate dehydrogenase E2 protein] N6-dihydrolipoyl-L-lysine + succinyl-CoA <-> CoA + a [2-oxoglutarate dehydrogenase E2 protein] N6-S-succinyldihydrolipoyl-L-lysine | intracellular | 2.3.1.61 | MetaCyc_GH0T_1476_MONOMER | -
MNXR19607_i | 2 H(+) + a [2-oxoglutarate dehydrogenase E2 protein] N6-lipoyl-L-lysine + 2-oxoglutarate <-> a [2-oxoglutarate dehydrogenase E2 protein] N6-S-succinyldihydrolipoyl-L-lysine + CO(2) | intracellular | 1.2.4.2 | MetaCyc_GH0T_1476_MONOMER or MetaCyc_GH0T_1475_MONOMER | -
MNXR24112_i | H(+) + pyruvate + a [pyruvate dehydrogenase E2 protein] N6-lipoyl-L-lysine <-> CO(2) + a [pyruvate dehydrogenase E2 protein] N6-S-acetyldihydrolipoyl-L-lysine | intracellular | 1.2.4.1 | MetaCyc_GH0T_404_MONOMER | -
MNXR62612_i | Thiamine diphosphate + a [pyruvate dehydrogenase E2 protein] N6-S-acetyldihydrolipoyl-L-lysine <-> a [pyruvate dehydrogenase E2 protein] N6-lipoyl-L-lysine + 2-Hydroxyethyl-ThPP | intracellular | - | MetaCyc_GH0T_404_MONOMER | -
2-Acetolactate pyruvate-lyase (carboxylating) | pyruvate + 2-Hydroxyethyl-ThPP <-> H(+) + 2-acetyllactate + Thiamine diphosphate | intracellular | 2.2.1.6 | Sama_2018 or Sama_2019 or Sama_3280 or Sama_3281 | -
MNXR63289_i | H(+) + 2-acetyllactate + an oxidized electron acceptor <-> CO(2) + butane-2,3-dione + AH2 | intracellular | - | - | -
MNXR62000_i | pyruvate + AH2 <-> (S)-lactate + an oxidized electron acceptor | intracellular | - | - | -
hydrogen:(acceptor) oxidoreductase | AH2 <-> an oxidized electron acceptor + H2 | intracellular | 1.12.1.2, 1.12.2.1, 1.12.99.6 | MetaCyc_GH0T_1740_MONOMER | -
ammonia monooxygenase | H2O + hydroxylamine + an oxidized electron acceptor <-> NH4(+) + AH2 + dioxygen | intracellular | 1.14.99.39 | - | -
Isoquinoline:acceptor 1-oxidoreductase (hydroxylating) | H2O + isoquinoline + an oxidized electron acceptor <-> AH2 + isoquinolin-1(2H)-one | intracellular | 1.3.99.16 | MetaCyc_GH0T_3563_MONOMER | -
AMP,sulfite:acceptor oxidoreductase (adenosine-5'-phosphosulfate-forming) | 2 H(+) + AMP + HSO(3)(-) + an oxidized electron acceptor <-> AH2 + adenosine 5'-phosphosulfate | intracellular | 1.8.99.2 | MetaCyc_GH0T_2952_MONOMER | -
MNXR63425_i | 4 H(+) + 2 4-hydroxy-1-pyrroline-2-carboxylate + AH2 <-> 2 cis-4-hydroxy-D-proline zwitterion + an oxidized electron acceptor | intracellular | 1.5.1.- | - | -
NADH:acceptor oxidoreductase | H(+) + NADH(2-) + an oxidized electron acceptor <-> AH2 + NAD(+) | intracellular | 1.6.99.3, 1.6.99.5 | MetaCyc_GH0T_967_MONOMER | -
MNXR62680_i | AH2 + (2E)-3-[(3aS,4S,5R,7aS)-5-hydroxy-7a-methyl-1-oxo-octahydro-1H-inden-4-yl]prop-2-enoyl-CoA <-> 5-hydroxy-3-[(3aS,4S,5R,7aS)-7a-methyl-1,5-dioxo-octahydro-1H-inden-4-yl]propanoyl-CoA + an oxidized electron acceptor | intracellular | 1.3.99.- | - | -
MNXR22342_i | H(+) + NADPH + 3-[(3aS,4S,7aS)-7a-methyl-1,5-dioxo-octahydro-1H-inden-4-yl]propanoyl-CoA <-> 5-hydroxy-3-[(3aS,4S,5R,7aS)-7a-methyl-1,5-dioxo-octahydro-1H-inden-4-yl]propanoyl-CoA + NADP(+) | intracellular | 1.1.1.145 | - | -
MNXR64021_i | H(+) + a cis-delta11-3-oxo-C30:1-[acp] + NADPH <-> a cis-delta11-3-hydroxyC30:1-[acp] + NADP(+) | intracellular | 1.1.1.100 | MetaCyc_GH0T_2057_MONOMER | -
MNXR64035_i | H(+) + a cis-delta9-3-oxo-C28:1-[acp] + NADPH <-> a cis-delta9-3-hydroxyC28:1-[acp] + NADP(+) | intracellular | 1.1.1.100 | MetaCyc_GH0T_2057_MONOMER | -
MNXR62581_i | H(+) + plastoquinone-9 + NADPH <-> plastoquinol-9 + NADP(+) | intracellular | 1.6.5.2 | - | -
MNXR26753_i | 2 plastoquinol-9 + dioxygen <-> 2 plastoquinone-9 + 2 H2O + 4 hnu | intracellular | 1.10.3.9 | - | -
Plastoquinol:oxidized-plastocyanin oxidoreductase | 2 H(+) + plastoquinol-9 + 2 an oxidized plastocyanin <-> 4 H(+) + plastoquinone-9 + 2 a reduced plastocyanin | intracellular | 1.10.9.1, 1.10.99.1 | - | -
plastocyanin:ferredoxin oxidoreductase (light-dependent) | reduced ferredoxin + an oxidized plastocyanin <-> oxidized ferredoxin + hnu + a reduced plastocyanin | intracellular | 1.97.1.12 | - | -
MNXR57132_i | H(+) + CO(2) + reduced ferredoxin <-> oxidized ferredoxin + H2O + carbon monoxide | intracellular | 1.2.7.4 | - | -
MNXR61853_i | CoA + a [methyl-Co(III) corrinoid Fe-S protein] + carbon monoxide <-> acetyl-CoA(4-) + a [Co(I) corrinoid Fe-S protein] | intracellular | 2.3.1.169 | MetaCyc_GH0T_2156_MONOMER | -